# Metabolic pathways - Colius striatus (speckled mousebird) (part 3 of 11)
KEGG pathway csti01100
Organism: Colius striatus (speckled mousebird) (Eukaryotes > Animals > Birds > other Telluraves)
Projected from a reference pathway through KEGG orthologs, so not all of it need apply to this organism.

## Sulfoglycolipids biosynthesis, ceramide/1-alkyl-2-acylglycerol => sulfatide/seminolipid (module M00067, complete in this genome)
3. New starting compound: 1-Alkyl-2-acylglycerol <=> Galactosyl-1-alkyl-2-acylglycerol. 1-Alkyl-2-acylglycerol + UDP-alpha-D-galactose <=> Galactosyl-1-alkyl-2-acylglycerol + UDP (R10804, EC 2.4.1.47). Catalysed by ceramide galactosyltransferase: 104559430.
4. Galactosyl-1-alkyl-2-acylglycerol <=> Seminolipid. 3'-Phosphoadenylyl sulfate + Galactosyl-1-alkyl-2-acylglycerol <=> Adenosine 3',5'-bisphosphate + Seminolipid (R10805, EC 2.8.2.11). Catalysed by galactosylceramide sulfotransferase: GAL3ST1.

## Fatty acid biosynthesis, initiation (module M00082, complete in this genome)
1. Acetyl-CoA <=> Malonyl-CoA. ATP + Acetyl-CoA + HCO3- <=> ADP + Orthophosphate + Malonyl-CoA (R00742, EC 6.4.1.2). Catalysed by acetyl-CoA carboxylase / biotin carboxylase 1: ACACA (104560473).
2. Malonyl-CoA <=> Malonyl-[acyl-carrier protein]. Malonyl-CoA + Acyl-carrier protein <=> CoA + Malonyl-[acyl-carrier protein] (R01626, EC 2.3.1.39, 2.3.1.85). Catalysed by [acyl-carrier-protein] S-malonyltransferase: MCAT (104562279); fatty acid synthase, animal type: FASN.
3. From the substrate of step 1: Acetyl-CoA <=> Acetyl-[acyl-carrier protein]. Acetyl-CoA + Acyl-carrier protein <=> CoA + Acetyl-[acyl-carrier protein] (R01624, EC 2.3.1.85). Catalysed by fatty acid synthase, animal type: FASN.
4. Acetyl-[acyl-carrier protein] + Malonyl-[acyl-carrier protein] <=> Acetoacetyl-[acp]. Reaction R04355 (FASN, OXSM), as in step 1 of module M00083.

## Triacylglycerol biosynthesis (module M00089, complete in this genome)
1. sn-Glycerol 3-phosphate <=> 1-Acyl-sn-glycerol 3-phosphate. sn-Glycerol 3-phosphate + Acyl-CoA <=> 1-Acyl-sn-glycerol 3-phosphate + CoA (R00851, EC 2.3.1.15). Catalysed by glycerol-3-phosphate O-acyltransferase 1/2: GPAM (104558705), GPAT2 (104562651); glycerol-3-phosphate O-acyltransferase 3/4: 104552355, AGPAT9 (104554595), GPAT4 (104561166).
2. 1-Acyl-sn-glycerol 3-phosphate <=> Phosphatidate. Phosphatidate + CoA <=> 1-Acyl-sn-glycerol 3-phosphate + Acyl-CoA (R02241, EC 2.3.1.51). Catalysed by lysophosphatidate acyltransferase: AGPAT2 (104561357); lysocardiolipin and lysophospholipid acyltransferase: LCLAT1 (104561227); lysophospholipid acyltransferase 1/2: MBOAT1 (104562473); lysophosphatidic acid acyltransferase / lysophosphatidylinositol acyltransferase: AGPAT4 (104557744), AGPAT3 (104562036); lysophosphatidiate acyltransferase: AGPAT5 (104563209).
3. Phosphatidate <=> 1,2-Diacyl-sn-glycerol. Phosphatidate + H2O <=> 1,2-Diacyl-sn-glycerol + Orthophosphate (R02239, EC 3.1.3.4). Catalysed by phospholipid phosphatase: PLPP1 (104550050), PLPP3 (104553941), PLPP2 (104556336); phosphatidate phosphatase LPIN: LPIN1 (104554468), LPIN3 (104560679), LPIN2 (104561564).
4. 1,2-Diacyl-sn-glycerol <=> Triacylglycerol. Triacylglycerol + CoA <=> 1,2-Diacyl-sn-glycerol + Acyl-CoA (R02251, EC 2.3.1.20). Catalysed by diacylglycerol O-acyltransferase 2: DGAT2 (104561220).

## UDP-GlcNAc biosynthesis, eukaryotes, Fru-6P => UDP-GlcNAc (module M00892, complete in this genome)
1. D-Fructose 6-phosphate <=> D-Glucosamine 6-phosphate. L-Glutamine + D-Fructose 6-phosphate <=> L-Glutamate + D-Glucosamine 6-phosphate (R00768, EC 2.6.1.16). Catalysed by glutamine---fructose-6-phosphate transaminase (isomerizing): GFPT2 (104550233).
2. D-Glucosamine 6-phosphate <=> N-Acetyl-D-glucosamine 6-phosphate. Acetyl-CoA + D-Glucosamine 6-phosphate <=> CoA + N-Acetyl-D-glucosamine 6-phosphate (R02058, EC 2.3.1.4). Catalysed by glucosamine-phosphate N-acetyltransferase: GNPNAT1 (104556881).
3. N-Acetyl-D-glucosamine 6-phosphate <=> N-Acetyl-alpha-D-glucosamine 1-phosphate (R08193, EC 5.4.2.3). Catalysed by phosphoacetylglucosamine mutase: PGM3 (104563042).
4. N-Acetyl-alpha-D-glucosamine 1-phosphate <=> UDP-N-acetyl-alpha-D-glucosamine. UTP + N-Acetyl-alpha-D-glucosamine 1-phosphate <=> Diphosphate + UDP-N-acetyl-alpha-D-glucosamine (R00416, EC 2.7.7.23). Catalysed by UDP-N-acetylglucosamine/UDP-N-acetylgalactosamine diphosphorylase: UAP1 (104554656), UAP1L1 (104562048).

## Proline metabolism (module M00972, complete in this genome)
1. L-Ornithine <=> L-Glutamate 5-semialdehyde. L-Ornithine + 2-Oxoglutarate <=> L-Glutamate 5-semialdehyde + L-Glutamate (R00667, EC 2.6.1.13). Catalysed by ornithine--oxo-acid transaminase: OAT (104559523).
2. L-Glutamate 5-semialdehyde <=> (S)-1-Pyrroline-5-carboxylate. L-Glutamate 5-semialdehyde <=> (S)-1-Pyrroline-5-carboxylate + H2O (R03314). Non-enzymatic.
3. (S)-1-Pyrroline-5-carboxylate <=> L-Proline. L-Proline + NAD+ <=> (S)-1-Pyrroline-5-carboxylate + NADH + H+ (R01248, EC 1.5.1.2). Catalysed by pyrroline-5-carboxylate reductase: PYCR1 (104551113), PYCR3 (104555012). Alternatively: L-Proline + NADP+ <=> (S)-1-Pyrroline-5-carboxylate + NADPH + H+ (R01251, EC 1.5.1.2). Catalysed by pyrroline-5-carboxylate reductase: PYCR1, PYCR3.
4. L-Proline <=> (S)-1-Pyrroline-5-carboxylate. L-Proline + Quinone <=> (S)-1-Pyrroline-5-carboxylate + Hydroquinone (R01253, EC 1.5.5.2). Catalysed by proline dehydrogenase: PRODH (104554273).

## GABA (gamma-Aminobutyrate) shunt (module M00027, complete in this genome)
1. L-Glutamate <=> 4-Aminobutanoate. L-Glutamate <=> 4-Aminobutanoate + CO2 (R00261, EC 4.1.1.15). Catalysed by glutamate decarboxylase: GAD1 (104549313), GAD2 (104550439).
2. 4-Aminobutanoate <=> Succinate semialdehyde. 4-Aminobutanoate + 2-Oxoglutarate <=> Succinate semialdehyde + L-Glutamate (R01648, EC 2.6.1.19). Catalysed by 4-aminobutyrate aminotransferase / (S)-3-amino-2-methylpropionate transaminase: ABAT (104562125).
3. Succinate semialdehyde <=> Succinate. Succinate semialdehyde + NAD+ + H2O <=> Succinate + NADH + H+ (R00713, EC 1.2.1.24). Catalysed by succinate-semialdehyde dehydrogenase: ALDH5A1 (104552632).

## Methionine degradation (module M00035, complete in this genome)
1. L-Methionine <=> S-Adenosyl-L-methionine. Orthophosphate + Diphosphate + S-Adenosyl-L-methionine <=> ATP + L-Methionine + H2O (R00177, EC 2.5.1.6). Catalysed by S-adenosylmethionine synthetase: 104551248, MAT2B (104551723), MAT1A (104562938).
2. S-Adenosyl-L-methionine <=> S-Adenosyl-L-homocysteine. Reaction R04858. No gene is listed for this step.
3. S-Adenosyl-L-homocysteine <=> L-Homocysteine. S-Adenosyl-L-homocysteine + H2O <=> Adenosine + L-Homocysteine (R00192, EC 3.13.2.1). Catalysed by adenosylhomocysteinase: AHCY (104549597), AHCYL1 (104563934).
4. L-Serine + L-Homocysteine <=> L-Cystathionine. L-Serine + L-Homocysteine <=> L-Cystathionine + H2O (R01290, EC 4.2.1.22). Catalysed by cystathionine beta-synthase: 104563916, 104563917.

## Inositol phosphate metabolism, Ins(1,3,4)P3 => phytate (module M00132, complete in this genome)
1. 1D-myo-Inositol 1,3,4-trisphosphate <=> 1D-myo-Inositol 1,3,4,6-tetrakisphosphate. ATP + 1D-myo-Inositol 1,3,4-trisphosphate <=> ADP + 1D-myo-Inositol 1,3,4,6-tetrakisphosphate (R03429, EC 2.7.1.159). Catalysed by inositol-1,3,4-trisphosphate 5/6-kinase / inositol-tetrakisphosphate 1-kinase: ITPK1 (104563893).
2. 1D-myo-Inositol 1,3,4,6-tetrakisphosphate <=> 1D-myo-Inositol 1,3,4,5,6-pentakisphosphate. ATP + 1D-myo-Inositol 1,3,4,6-tetrakisphosphate <=> ADP + 1D-myo-Inositol 1,3,4,5,6-pentakisphosphate (R03478, EC 2.7.1.140). Catalysed by inositol-polyphosphate multikinase: IPMK (104551180).
3. 1D-myo-Inositol 1,3,4,5,6-pentakisphosphate <=> Phytic acid. Phytic acid + ADP <=> 1D-myo-Inositol 1,3,4,5,6-pentakisphosphate + ATP (R05202, EC 2.7.1.158). Catalysed by inositol-pentakisphosphate 2-kinase: IPPK (104549916).

## Glycosaminoglycan biosynthesis, chondroitin sulfate backbone (module M00058, complete in this genome)
1. (Gal)2 (GlcA)1 (Xyl)1 (Ser)1 <=> (Gal)2 (GalNAc)1 (GlcA)1 (Xyl)1 (Ser)1. UDP-N-acetyl-D-galactosamine + G00157 <=> UDP + G00158 (R05929, EC 2.4.1.174). Catalysed by chondroitin sulfate N-acetylgalactosaminyltransferase 1/2: CSGALNACT2 (104550532), CSGALNACT1 (104557409).
2. (Gal)2 (GalNAc)1 (GlcA)1 (Xyl)1 (Ser)1 <=> (Gal)2 (GalNAc)1 (GlcA)2 (Xyl)1 (Ser)1. UDP-D-glucuronate + G00158 <=> UDP + G00159 (R05931, EC 2.4.1.226). Catalysed by chondroitin polymerizing factor: CHPF (104562012); chondroitin polymerizing factor 2: CHPF2 (104554261); chondroitin sulfate synthase: CHSY3 (104552058), CHSY1 (104562863).
3. (Gal)2 (GalNAc)1 (GlcA)2 (Xyl)1 (Ser)1 <=> (Gal)2 (GalNAc)2 (GlcA)2 (Xyl)1 (Ser)1. UDP-N-acetyl-D-galactosamine + G00159 <=> UDP + G00160 (R05932, EC 2.4.1.175). Catalysed by chondroitin polymerizing factor: CHPF; chondroitin sulfate synthase: CHSY3, CHSY1.

## Glycosaminoglycan biosynthesis, heparan sulfate backbone (module M00059, complete in this genome)
1. (Gal)2 (GlcA)1 (Xyl)1 (Ser)1 <=> (Gal)2 (GlcA)1 (GlcNAc)1 (Xyl)1 (Ser)1. UDP-N-acetyl-D-glucosamine + G00157 <=> UDP + G00162 (R05930, EC 2.4.1.223). Catalysed by alpha-1,4-N-acetylglucosaminyltransferase EXTL2: EXTL2 (104561776); alpha-1,4-N-acetylglucosaminyltransferase EXTL3: EXTL3 (104549396).
2. (Gal)2 (GlcA)1 (GlcNAc)1 (Xyl)1 (Ser)1 <=> (Gal)2 (GlcA)2 (GlcNAc)1 (Xyl)1 (Ser)1. UDP-D-glucuronate + G00162 <=> UDP + G00163 (R05935, EC 2.4.1.225). Catalysed by glucuronyl/N-acetylglucosaminyl transferase EXT1: EXTL1 (104555699), EXT1 (104561130); glucuronyl/N-acetylglucosaminyl transferase EXT2: EXT2 (104550813).
3. (Gal)2 (GlcA)2 (GlcNAc)1 (Xyl)1 (Ser)1 <=> (Gal)2 (GlcA)2 (GlcNAc)2 (Xyl)1 (Ser)1. UDP-N-acetyl-D-glucosamine + G00163 <=> UDP + G00164 (R05936, EC 2.4.1.224). Catalysed by alpha-1,4-N-acetylglucosaminyltransferase EXTL3: EXTL3.

## Creatine pathway (module M00047, complete in this genome)
1. L-Arginine <=> Guanidinoacetate. L-Arginine + Glycine <=> L-Ornithine + Guanidinoacetate (R00565, EC 2.1.4.1). Catalysed by glycine amidinotransferase: GATM (104549346).
2. Guanidinoacetate <=> Creatine. S-Adenosyl-L-methionine + Guanidinoacetate <=> S-Adenosyl-L-homocysteine + Creatine (R01883, EC 2.1.1.2). Catalysed by guanidinoacetate N-methyltransferase: GAMT (104555403).
3. Creatine <=> Phosphocreatine. ATP + Creatine <=> ADP + Phosphocreatine (R01881, EC 2.7.3.2). Catalysed by creatine kinase: CKMT2 (104551344), CKB (104552033).
4. Phosphocreatine <=> Creatinine. Phosphocreatine <=> Creatinine + Orthophosphate (R07420). Non-enzymatic.

## Proline biosynthesis, glutamate => proline (module M00015, complete in this genome)
1. L-Glutamate <=> L-Glutamyl 5-phosphate. ATP + L-Glutamate <=> ADP + L-Glutamyl 5-phosphate (R00239, EC 2.7.2.11). Catalysed by delta-1-pyrroline-5-carboxylate synthetase: ALDH18A1 (104554495).
2. L-Glutamyl 5-phosphate <=> L-Glutamate 5-semialdehyde. L-Glutamate 5-semialdehyde + Orthophosphate + NADP+ <=> L-Glutamyl 5-phosphate + NADPH + H+ (R03313, EC 1.2.1.41). Catalysed by delta-1-pyrroline-5-carboxylate synthetase: ALDH18A1.
3. L-Glutamate 5-semialdehyde <=> (S)-1-Pyrroline-5-carboxylate. L-Glutamate 5-semialdehyde <=> (S)-1-Pyrroline-5-carboxylate + H2O (R03314). Non-enzymatic.
4. (S)-1-Pyrroline-5-carboxylate <=> L-Proline. Reaction R01251 (PYCR1, PYCR3), as in step 3 of module M00972.

## Acylglycerol degradation (module M00098, complete in this genome)
1. Triacylglycerol <=> 1,2-Diacyl-sn-glycerol. Triacylglycerol + H2O <=> 1,2-Diacyl-sn-glycerol + Fatty acid (R02250, EC 3.1.1.3). Catalysed by pancreatic triacylglycerol lipase: 104560107; pancreatic lipase-related protein 3: 104559821, 104560109; patatin-like phospholipase domain-containing protein 2: 104556172, PNPLA2 (104563559); hepatic triacylglycerol lipase: LIPC (104550822); endothelial lipase: LIPG (104561070).
2. 1,2-Diacyl-sn-glycerol <=> 1-Acylglycerol. 1,2-Diacyl-sn-glycerol + H2O <=> 1-Acylglycerol + Fatty acid (R02687, EC 3.1.1.3). Catalysed by pancreatic triacylglycerol lipase: 104560107; pancreatic lipase-related protein 3: 104559821, 104560109; patatin-like phospholipase domain-containing protein 2: 104556172, PNPLA2; hepatic triacylglycerol lipase: LIPC; endothelial lipase: LIPG.
3. 1-Acylglycerol <=> Glycerol. 1-Acylglycerol + H2O <=> Glycerol + Fatty acid (R01351, EC 3.1.1.23). Catalysed by acylglycerol lipase: MGLL (104555425).

## Propanoyl-CoA metabolism, propanoyl-CoA => succinyl-CoA (module M00741, complete in this genome)
1. Propanoyl-CoA <=> (S)-Methylmalonyl-CoA. ATP + Propanoyl-CoA + HCO3- <=> ADP + Orthophosphate + (S)-Methylmalonyl-CoA (R01859, EC 6.4.1.3). Catalysed by propionyl-CoA carboxylase alpha subunit: PCCA (104563791); propionyl-CoA carboxylase beta subunit: PCCB (104560289).
2. (S)-Methylmalonyl-CoA <=> (R)-Methylmalonyl-CoA. (R)-Methylmalonyl-CoA <=> (S)-Methylmalonyl-CoA (R02765, EC 5.1.99.1). Catalysed by methylmalonyl-CoA/ethylmalonyl-CoA epimerase: MCEE (104552314).
3. (R)-Methylmalonyl-CoA <=> Succinyl-CoA (R00833, EC 5.4.99.2). Catalysed by methylmalonyl-CoA mutase: MMUT (104555470).

## UDP-Glc biosynthesis, Glc => UDP-Glc (module M00549, complete in this genome)
1. alpha-D-Glucose <=> alpha-D-Glucose 6-phosphate. Reaction R01786 (HK1, 104554508, 104562947), as in step 1 of module M00001.
2. alpha-D-Glucose 6-phosphate <=> D-Glucose 1-phosphate. D-Glucose 1-phosphate <=> alpha-D-Glucose 6-phosphate (R00959, EC 5.4.2.2). Catalysed by phosphoglucomutase: PGM1 (104560778); phosphoglucomutase / phosphopentomutase: PGM2 (104557696).
3. D-Glucose 1-phosphate <=> UDP-glucose. UTP + D-Glucose 1-phosphate <=> Diphosphate + UDP-glucose (R00289, EC 2.7.7.9). Catalysed by UTP--glucose-1-phosphate uridylyltransferase: UGP2 (104563495).

## Betaine biosynthesis, choline => betaine (module M00555, complete in this genome)
1. Choline <=> Betaine aldehyde. Choline + Acceptor <=> Betaine aldehyde + Reduced acceptor (R01025, EC 1.1.99.1). Catalysed by choline dehydrogenase: CHDH (104561668).
2. Betaine aldehyde <=> Betaine. Betaine aldehyde + NAD+ + H2O <=> Betaine + NADH + 2 H+ (R02565, EC 1.2.1.8). Catalysed by aldehyde dehydrogenase family 7 member A1: ALDH7A1 (104562101). Alternatively: Betaine aldehyde + NADP+ + H2O <=> Betaine + NADPH + 2 H+ (R02566, EC 1.2.1.8). Catalysed by aldehyde dehydrogenase family 7 member A1: ALDH7A1.

## Glycosphingolipid biosynthesis, ganglio series, LacCer => GT3 (module M00069, complete in this genome)
1. Lactosylceramide <=> GM3. CMP-N-acetylneuraminate + Lactosylceramide <=> CMP + GM3 (R05937, EC 2.4.3.9). Catalysed by lactosylceramide alpha-2,3-sialyltransferase (sialyltransferase 9): ST3GAL5 (104559230).
2. GM3 <=> GD3. CMP-N-acetylneuraminate + GM3 <=> CMP + GD3 (R05940, EC 2.4.3.8). Catalysed by alpha-N-acetylneuraminate alpha-2,8-sialyltransferase (sialyltransferase 8A): ST8SIA1 (104564133).
3. GD3 <=> GT3. CMP-N-acetylneuraminate + GD3 <=> CMP + GT3 (R05947, EC 2.4.3.8). Catalysed by alpha-N-acetyl-neuraminate alpha-2,8-sialyltransferase (sialyltransferase 8E): ST8SIA5 (104557651); alpha-N-acetylneuraminate alpha-2,8-sialyltransferase (sialyltransferase 8A): ST8SIA1.

## Phosphatidylcholine (PC) biosynthesis, choline => PC (module M00090, complete in this genome)
1. Choline <=> Choline phosphate. ATP + Choline <=> ADP + Choline phosphate (R01021, EC 2.7.1.32). Catalysed by choline/ethanolamine kinase: CHKA (104549879).
2. Choline phosphate <=> CDP-choline. CTP + Choline phosphate <=> Diphosphate + CDP-choline (R01890, EC 2.7.7.15). Catalysed by choline-phosphate cytidylyltransferase: PCYT1A (104555120), PCYT1B (104563706).
3. CDP-choline <=> Phosphatidylcholine. CDP-choline + 1,2-Diacyl-sn-glycerol <=> CMP + Phosphatidylcholine (R01321, EC 2.7.8.2). Catalysed by diacylglycerol cholinephosphotransferase: CHPT1 (104551603); choline/ethanolamine phosphotransferase: CEPT1 (104549990).

## Phosphatidylcholine (PC) biosynthesis, PE => PC (module M00091, complete in this genome)
1. Phosphatidylethanolamine <=> Phosphatidyl-N-methylethanolamine. S-Adenosyl-L-methionine + Phosphatidylethanolamine <=> S-Adenosyl-L-homocysteine + Phosphatidyl-N-methylethanolamine (R02056, EC 2.1.1.17). Catalysed by phosphatidylethanolamine/phosphatidyl-N-methylethanolamine N-methyltransferase: PEMT (104558127).
2. Phosphatidyl-N-methylethanolamine <=> Phosphatidyl-N-dimethylethanolamine. S-Adenosyl-L-methionine + Phosphatidyl-N-methylethanolamine <=> S-Adenosyl-L-homocysteine + Phosphatidyl-N-dimethylethanolamine (R03424, EC 2.1.1.71). Catalysed by phosphatidylethanolamine/phosphatidyl-N-methylethanolamine N-methyltransferase: PEMT.
3. Phosphatidyl-N-dimethylethanolamine <=> Phosphatidylcholine. S-Adenosyl-L-methionine + Phosphatidyl-N-dimethylethanolamine <=> S-Adenosyl-L-homocysteine + Phosphatidylcholine (R01320, EC 2.1.1.71). Catalysed by phosphatidylethanolamine/phosphatidyl-N-methylethanolamine N-methyltransferase: PEMT.

## Phosphatidylethanolamine (PE) biosynthesis, ethanolamine => PE (module M00092, complete in this genome)
1. Ethanolamine <=> Ethanolamine phosphate. ATP + Ethanolamine <=> ADP + Ethanolamine phosphate (R01468, EC 2.7.1.82). Catalysed by ethanolamine kinase: ETNK1 (104557282); choline/ethanolamine kinase: CHKA.
2. Ethanolamine phosphate <=> CDP-ethanolamine. CTP + Ethanolamine phosphate <=> Diphosphate + CDP-ethanolamine (R02038, EC 2.7.7.14). Catalysed by ethanolamine-phosphate cytidylyltransferase: PCYT2 (104551169).
3. CDP-ethanolamine <=> Phosphatidylethanolamine. CDP-ethanolamine + 1,2-Diacyl-sn-glycerol <=> CMP + Phosphatidylethanolamine (R02057, EC 2.7.8.1). Catalysed by choline/ethanolamine phosphotransferase: CEPT1.

## Glycogen biosynthesis, glucose-1P => glycogen/starch (module M00854, complete in this genome)
1. D-Glucose 1-phosphate <=> UDP-glucose. Reaction R00289 (UGP2), as in step 3 of module M00549.
2. UDP-glucose <=> Amylose. UDP-glucose + Amylose <=> UDP + Amylose (R00292, EC 2.4.1.11). Catalysed by glycogen synthase: GYS2 (104563277); glycogenin: GYG1 (104551937), GYG2 (104560181).
3. From the substrate of step 1: D-Glucose 1-phosphate <=> ADP-glucose. Reaction R00948. No gene is listed for this step.
4. ADP-glucose <=> Amylose. Reaction R02421. No gene is listed for this step.
5. Amylose <=> Starch (R02110, EC 2.4.1.18). Catalysed by 1,4-alpha-glucan branching enzyme: GBE1 (104550791).

## Betaine metabolism, animals, betaine => glycine (module M00974, complete in this genome)
1. Betaine <=> N,N-Dimethylglycine. Betaine + L-Homocysteine <=> N,N-Dimethylglycine + L-Methionine (R02821, EC 2.1.1.5). Catalysed by betaine-homocysteine S-methyltransferase: 104559023.
2. N,N-Dimethylglycine <=> Sarcosine. N,N-Dimethylglycine + Tetrahydrofolate + Electron-transferring flavoprotein <=> Sarcosine + 5,10-Methylenetetrahydrofolate + Reduced electron-transferring flavoprotein (R01565, EC 1.5.8.4). Catalysed by dimethylglycine dehydrogenase: DMGDH (104549619).
3. Sarcosine <=> Glycine. Sarcosine + Tetrahydrofolate + Electron-transferring flavoprotein <=> Glycine + 5,10-Methylenetetrahydrofolate + Reduced electron-transferring flavoprotein (R00611, EC 1.5.8.3). Catalysed by sarcosine dehydrogenase: SARDH (104559665).

## GDP-Man biosynthesis, Man => GDP-Man (module M01015, complete in this genome)
1. D-Mannose <=> D-Mannose 6-phosphate. ATP + D-Mannose <=> ADP + D-Mannose 6-phosphate (R01326, EC 2.7.1.1). Catalysed by hexokinase: HK1, 104554508, 104562947.
2. D-Mannose 6-phosphate <=> D-Mannose 1-phosphate (R01818, EC 5.4.2.8). Catalysed by phosphomannomutase: PMM2 (104550410), PMM1 (104561447).
3. D-Mannose 1-phosphate <=> GDP-mannose. GTP + D-Mannose 1-phosphate <=> Diphosphate + GDP-mannose (R00885, EC 2.7.7.13). Catalysed by mannose-1-phosphate guanylyltransferase: GMPPA (104556129).

## Polyamine biosynthesis, arginine => ornithine => putrescine (module M00134, complete in this genome)
1. L-Arginine <=> L-Ornithine. L-Arginine + H2O <=> L-Ornithine + Urea (R00551, EC 3.5.3.1). Catalysed by arginase: ARG2 (104561998).
2. L-Ornithine <=> Putrescine. L-Ornithine <=> Putrescine + CO2 (R00670, EC 4.1.1.17). Catalysed by ornithine decarboxylase: ODC1 (104556414).

## GABA biosynthesis, eukaryotes, putrescine => GABA (module M00135, complete in this genome)
1. Putrescine <=> N-Acetylputrescine. Reaction R01156. No gene is listed for this step.
2. N-Acetylputrescine <=> N4-Acetylaminobutanal. N-Acetylputrescine + H2O + Oxygen <=> N4-Acetylaminobutanal + Ammonia + Hydrogen peroxide (R04025, EC 1.4.3.4). Catalysed by monoamine oxidase: 104558680, 104560697.
3. N4-Acetylaminobutanal <=> 4-Acetamidobutanoate. N4-Acetylaminobutanal + NAD+ + H2O <=> 4-Acetamidobutanoate + NADH + H+ (R05050, EC 1.2.1.3). Catalysed by aldehyde dehydrogenase (NAD+): ALDH2 (104558972), ALDH3A2 (104561355); aldehyde dehydrogenase family 9 member A1: ALDH9A1 (104560212); aldehyde dehydrogenase family 7 member A1: ALDH7A1.
4. 4-Acetamidobutanoate <=> 4-Aminobutanoate. Reaction R01987. No gene is listed for this step.

## Lactosylceramide biosynthesis (module M00066, complete in this genome)
1. N-Acylsphingosine <=> Glucosylceramide. UDP-glucose + N-Acylsphingosine <=> UDP + Glucosylceramide (R01497, EC 2.4.1.80). Catalysed by ceramide glucosyltransferase: UGCG (104549844).
2. Glucosylceramide <=> Lactosylceramide. Glucosylceramide + UDP-alpha-D-galactose <=> Lactosylceramide + UDP (R03354, EC 2.4.1.274). Catalysed by beta-1,4-galactosyltransferase 6: B4GALT6 (104557429); beta-1,4-galactosyltransferase 5: B4GALT5 (104556704).

## UDP-Gal biosynthesis, Gal => UDP-Gal (module M00554, complete in this genome)
1. alpha-D-Galactose <=> alpha-D-Galactose 1-phosphate. ATP + alpha-D-Galactose <=> ADP + alpha-D-Galactose 1-phosphate (R01092, EC 2.7.1.6). Catalysed by galactokinase: GALK1 (104558717).
2. alpha-D-Galactose 1-phosphate <=> UDP-alpha-D-galactose. UDP-glucose + alpha-D-Galactose 1-phosphate <=> D-Glucose 1-phosphate + UDP-alpha-D-galactose (R00955, EC 2.7.7.12). Catalysed by UDPglucose--hexose-1-phosphate uridylyltransferase: GALT (104554061).

## Glycosphingolipid biosynthesis, globo-series, LacCer => Gb4Cer (module M00068, complete in this genome)
1. Lactosylceramide <=> Globotriaosylceramide. UDP-D-galactose + Lactosylceramide <=> UDP + Globotriaosylceramide (R05960, EC 2.4.1.228). Catalysed by lactosylceramide 4-alpha-galactosyltransferase: A4GALT (104552297), 104556146.
2. Globotriaosylceramide <=> Globoside. UDP-N-acetyl-D-galactosamine + Globotriaosylceramide <=> UDP + Globoside (R05962, EC 2.4.1.79). Catalysed by galactosylgalactosylglucosylceramide beta-D-acetylgalactosaminyltransferase: B3GALNT1 (104560631).

## Glycosphingolipid biosynthesis, lacto-series, LacCer => Lc4Cer (module M00070, complete in this genome)
1. Lactosylceramide <=> Lc3Cer. UDP-N-acetyl-D-glucosamine + Lactosylceramide <=> UDP + Lc3Cer (R05971, EC 2.4.1.206). Catalysed by beta-1,3-N-acetylglucosaminyltransferase 5: B3GNT5 (104550515).
2. Lc3Cer <=> Lc4Cer. UDP-D-galactose + Lc3Cer <=> UDP + Lc4Cer (R06006, EC 2.4.1.86). Catalysed by beta-1,3-galactosyltransferase 5: B3GALT5 (104555820); beta-1,3-galactosyltransferase 1: B3GALT1 (104557647); beta-1,3-galactosyltransferase 2: B3GALT2 (104560307).

## Glycogen degradation, glycogen => glucose-6P (module M00855, complete in this genome)
1. Starch <=> D-Glucose 1-phosphate. Starch + Orthophosphate <=> Amylose + D-Glucose 1-phosphate (R02111, EC 2.4.1.1). Catalysed by glycogen phosphorylase: PYGL (104553258), PYGB (104561119); glycogen debranching enzyme: AGL (104550061).
2. D-Glucose 1-phosphate <=> D-Glucose 6-phosphate (R08639, EC 5.4.2.2). Catalysed by phosphoglucomutase: PGM1.

## GDP-L-Fuc biosynthesis, GDP-Man => GDP-L-Fuc (module M01016, complete in this genome)
1. GDP-mannose <=> GDP-4-dehydro-6-deoxy-D-mannose. GDP-mannose <=> GDP-4-dehydro-6-deoxy-D-mannose + H2O (R00888, EC 4.2.1.47). Catalysed by GDPmannose 4,6-dehydratase: GMDS (104560270).
2. GDP-4-dehydro-6-deoxy-D-mannose <=> GDP-L-fucose. GDP-L-fucose + NADP+ <=> GDP-4-dehydro-6-deoxy-D-mannose + NADPH + H+ (R05692, EC 1.1.1.271). Catalysed by GDP-L-fucose synthase: 104563696.

## Bile acid biosynthesis, cholesterol => cholate/chenodeoxycholate (module M00104, partly present)
1. Cholesterol <=> 7alpha-Hydroxycholesterol. Cholesterol + Oxygen + [Reduced NADPH---hemoprotein reductase] <=> 7alpha-Hydroxycholesterol + [Oxidized NADPH---hemoprotein reductase] + H2O (R01463, EC 1.14.14.23). Catalysed by cholesterol 7alpha-monooxygenase: 104554703.
2. 7alpha-Hydroxycholesterol <=> 7alpha-Hydroxycholest-4-en-3-one. 7alpha-Hydroxycholesterol + NAD+ <=> 7alpha-Hydroxycholest-4-en-3-one + NADH + H+ (R04263, EC 1.1.1.181). Catalysed by cholest-5-ene-3beta,7alpha-diol 3beta-dehydrogenase: 104559905.
3. 7alpha-Hydroxycholest-4-en-3-one <=> 4-Cholesten-7alpha,12alpha-diol-3-one. 7alpha-Hydroxycholest-4-en-3-one + [Reduced NADPH---hemoprotein reductase] + Oxygen <=> 4-Cholesten-7alpha,12alpha-diol-3-one + [Oxidized NADPH---hemoprotein reductase] + H2O (R04826, EC 1.14.14.139). Catalysed by sterol 12-alpha-hydroxylase: 104557140.
4. 4-Cholesten-7alpha,12alpha-diol-3-one <=> 7alpha,12alpha-Dihydroxy-5beta-cholestan-3-one. 7alpha,12alpha-Dihydroxy-5beta-cholestan-3-one + NADP+ <=> 4-Cholesten-7alpha,12alpha-diol-3-one + NADPH + H+ (R04823, EC 1.3.1.3). Catalysed by 3-oxo-5-beta-steroid 4-dehydrogenase: AKR1D1 (104557165).
5. 7alpha,12alpha-Dihydroxy-5beta-cholestan-3-one <=> 3alpha,7alpha,12alpha-Trihydroxy-5beta-cholestane. Reaction R04824 or R04825. No gene is listed for this step.
6. 3alpha,7alpha,12alpha-Trihydroxy-5beta-cholestane <=> 3alpha,7alpha,12alpha,26-Tetrahydroxy-5beta-cholestane. 3alpha,7alpha,12alpha-Trihydroxy-5beta-cholestane + Oxygen + 2 H+ + 2 Reduced adrenal ferredoxin <=> 3alpha,7alpha,12alpha,26-Tetrahydroxy-5beta-cholestane + H2O + 2 Oxidized adrenal ferredoxin (R04807, EC 1.14.15.15). Catalysed by cholestanetriol 26-monooxygenase: 104560122.
7. 3alpha,7alpha,12alpha,26-Tetrahydroxy-5beta-cholestane <=> 3alpha,7alpha,12alpha-Trihydroxy-5beta-cholestan-26-al (R08759, EC 1.14.15.15). Catalysed by cholestanetriol 26-monooxygenase: 104560122.
8. 3alpha,7alpha,12alpha-Trihydroxy-5beta-cholestan-26-al <=> 3alpha,7alpha,12alpha-Trihydroxy-5beta-cholestanoate. 3alpha,7alpha,12alpha-Trihydroxy-5beta-cholestan-26-al + Oxygen + 2 H+ + 2 Reduced adrenal ferredoxin <=> 3alpha,7alpha,12alpha-Trihydroxy-5beta-cholestanoate + H2O + 2 Oxidized adrenal ferredoxin (R08761, EC 1.14.15.15). Catalysed by cholestanetriol 26-monooxygenase: 104560122.
9. 3alpha,7alpha,12alpha-Trihydroxy-5beta-cholestanoate <=> (25R)-3alpha,7alpha,12alpha-Trihydroxy-5beta-cholestan-26-oyl-CoA. Reaction R08733. No gene is listed for this step.
10. (25R)-3alpha,7alpha,12alpha-Trihydroxy-5beta-cholestan-26-oyl-CoA <=> (25S)-3alpha,7alpha,12alpha-Trihydroxy-5beta-cholestan-26-oyl-CoA (R08734, EC 5.1.99.4). Catalysed by alpha-methylacyl-CoA racemase: AMACR (104562448).
11. (25S)-3alpha,7alpha,12alpha-Trihydroxy-5beta-cholestan-26-oyl-CoA <=> (24E)-3alpha,7alpha,12alpha-Trihydroxy-5beta-cholest-24-enoyl-CoA. (25S)-3alpha,7alpha,12alpha-Trihydroxy-5beta-cholestan-26-oyl-CoA + Acceptor <=> (24E)-3alpha,7alpha,12alpha-Trihydroxy-5beta-cholest-24-enoyl-CoA + Reduced acceptor (R08735, EC 1.17.99.3). Catalysed by 3alpha,7alpha,12alpha-trihydroxy-5beta-cholestanoyl-CoA 24-hydroxylase: ACOX2 (104549918).
12. (24E)-3alpha,7alpha,12alpha-Trihydroxy-5beta-cholest-24-enoyl-CoA <=> (24R,25R)-3alpha,7alpha,12alpha,24-Tetrahydroxy-5beta-cholestanoyl-CoA. (24R,25R)-3alpha,7alpha,12alpha,24-Tetrahydroxy-5beta-cholestanoyl-CoA <=> (24E)-3alpha,7alpha,12alpha-Trihydroxy-5beta-cholest-24-enoyl-CoA + H2O (R04813, EC 4.2.1.107). Catalysed by (3R)-3-hydroxyacyl-CoA dehydrogenase / 3a,7a,12a-trihydroxy-5b-cholest-24-enoyl-CoA hydratase / enoyl-CoA hydratase 2: HSD17B4.
13. (24R,25R)-3alpha,7alpha,12alpha,24-Tetrahydroxy-5beta-cholestanoyl-CoA <=> 3alpha,7alpha,12alpha-Trihydroxy-5beta-24-oxocholestanoyl-CoA. (24R,25R)-3alpha,7alpha,12alpha,24-Tetrahydroxy-5beta-cholestanoyl-CoA + NAD+ <=> 3alpha,7alpha,12alpha-Trihydroxy-5beta-24-oxocholestanoyl-CoA + NADH + H+ (R04812, EC 1.1.1.-). Catalysed by (3R)-3-hydroxyacyl-CoA dehydrogenase / 3a,7a,12a-trihydroxy-5b-cholest-24-enoyl-CoA hydratase / enoyl-CoA hydratase 2: HSD17B4.
14. 3alpha,7alpha,12alpha-Trihydroxy-5beta-24-oxocholestanoyl-CoA <=> Choloyl-CoA. Reaction R03719. No gene is listed for this step.
15. Choloyl-CoA <=> Cholic acid. Choloyl-CoA + H2O <=> Cholic acid + CoA (R07296, EC 3.1.2.27). Catalysed by acyl-CoA thioesterase 8: ACOT8 (104561154).
16. From the product of step 2: 7alpha-Hydroxycholest-4-en-3-one <=> 7alpha-Hydroxy-5beta-cholestan-3-one. 7alpha-Hydroxy-5beta-cholestan-3-one + NADP+ <=> 7alpha-Hydroxycholest-4-en-3-one + NADPH + H+ (R04817, EC 1.3.1.3). Catalysed by 3-oxo-5-beta-steroid 4-dehydrogenase: AKR1D1.
17. 7alpha-Hydroxy-5beta-cholestan-3-one <=> 3alpha,7alpha-Dihydroxy-5beta-cholestane. Reaction R04818 or R04819. No gene is listed for this step.
18. 3alpha,7alpha-Dihydroxy-5beta-cholestane <=> 3alpha,7alpha,26-Trihydroxy-5beta-cholestane. 3alpha,7alpha-Dihydroxy-5beta-cholestane + Oxygen + 2 H+ + 2 Reduced adrenal ferredoxin <=> 3alpha,7alpha,26-Trihydroxy-5beta-cholestane + H2O + 2 Oxidized adrenal ferredoxin (R04806, EC 1.14.15.15). Catalysed by cholestanetriol 26-monooxygenase: 104560122.
19. 3alpha,7alpha,26-Trihydroxy-5beta-cholestane <=> 3alpha,7alpha-Dihydroxy-5beta-cholestan-26-al (R08758, EC 1.14.15.15). Catalysed by cholestanetriol 26-monooxygenase: 104560122.
20. 3alpha,7alpha-Dihydroxy-5beta-cholestan-26-al <=> 3alpha,7alpha-Dihydroxy-5beta-cholestanate. 3alpha,7alpha-Dihydroxy-5beta-cholestan-26-al + Oxygen + 2 H+ + 2 Reduced adrenal ferredoxin <=> 3alpha,7alpha-Dihydroxy-5beta-cholestanate + H2O + 2 Oxidized adrenal ferredoxin (R08760, EC 1.14.15.15). Catalysed by cholestanetriol 26-monooxygenase: 104560122.
21. 3alpha,7alpha-Dihydroxy-5beta-cholestanate <=> (25R)-3alpha,7alpha-Dihydroxy-5beta-cholestanoyl-CoA. Reaction R08738. No gene is listed for this step.
22. (25R)-3alpha,7alpha-Dihydroxy-5beta-cholestanoyl-CoA <=> (25S)-3alpha,7alpha-Dihydroxy-5beta-cholestanoyl-CoA (R08739, EC 5.1.99.4). Catalysed by alpha-methylacyl-CoA racemase: AMACR.
23. (25S)-3alpha,7alpha-Dihydroxy-5beta-cholestanoyl-CoA <=> (24E)-3alpha,7alpha-Dihydroxy-5beta-cholest-24-enoyl-CoA. (25S)-3alpha,7alpha-Dihydroxy-5beta-cholestanoyl-CoA + Acceptor <=> (24E)-3alpha,7alpha-Dihydroxy-5beta-cholest-24-enoyl-CoA + Reduced acceptor (R08740, EC 1.17.99.3). Catalysed by 3alpha,7alpha,12alpha-trihydroxy-5beta-cholestanoyl-CoA 24-hydroxylase: ACOX2.
24. (24E)-3alpha,7alpha-Dihydroxy-5beta-cholest-24-enoyl-CoA <=> (24R,25R)-3alpha,7alpha,24-Trihydroxy-5beta-cholestanoyl-CoA. (24E)-3alpha,7alpha-Dihydroxy-5beta-cholest-24-enoyl-CoA + H2O <=> (24R,25R)-3alpha,7alpha,24-Trihydroxy-5beta-cholestanoyl-CoA (R04809, EC 4.2.1.107). Catalysed by (3R)-3-hydroxyacyl-CoA dehydrogenase / 3a,7a,12a-trihydroxy-5b-cholest-24-enoyl-CoA hydratase / enoyl-CoA hydratase 2: HSD17B4.
25. (24R,25R)-3alpha,7alpha,24-Trihydroxy-5beta-cholestanoyl-CoA <=> 3alpha,7alpha-Dihydroxy-5beta-24-oxocholestanoyl-CoA. (24R,25R)-3alpha,7alpha,24-Trihydroxy-5beta-cholestanoyl-CoA + NAD+ <=> 3alpha,7alpha-Dihydroxy-5beta-24-oxocholestanoyl-CoA + NADH + H+ (R04810, EC 1.1.1.-). Catalysed by (3R)-3-hydroxyacyl-CoA dehydrogenase / 3a,7a,12a-trihydroxy-5b-cholest-24-enoyl-CoA hydratase / enoyl-CoA hydratase 2: HSD17B4.
26. 3alpha,7alpha-Dihydroxy-5beta-24-oxocholestanoyl-CoA <=> Chenodeoxycholoyl-CoA. Reaction R04811. No gene is listed for this step.
27. Chenodeoxycholoyl-CoA <=> Chenodeoxycholate. Chenodeoxycholate + CoA <=> Chenodeoxycholoyl-CoA + H2O (R03974, EC 3.1.2.27). Catalysed by acyl-CoA thioesterase 8: ACOT8.

## Cholesterol biosynthesis, FPP => cholesterol (module M00101, partly present)
1. trans,trans-Farnesyl diphosphate <=> Presqualene diphosphate. 2 trans,trans-Farnesyl diphosphate <=> Diphosphate + Presqualene diphosphate (R00702, EC 2.5.1.21). Catalysed by farnesyl-diphosphate farnesyltransferase: FDFT1 (104557663).
2. Presqualene diphosphate <=> Squalene. Presqualene diphosphate + NADPH + H+ <=> Diphosphate + Squalene + NADP+ (R02872, EC 2.5.1.21). Catalysed by farnesyl-diphosphate farnesyltransferase: FDFT1.
3. Squalene <=> (S)-2,3-Epoxysqualene. Squalene + Oxygen + [Reduced NADPH---hemoprotein reductase] <=> (S)-2,3-Epoxysqualene + [Oxidized NADPH---hemoprotein reductase] + H2O (R02874, EC 1.14.14.17). Catalysed by squalene monooxygenase: SQLE (104550899).
